Pyruvate metabolism in Veillonella seminalis ACS 216 V Col6b
Subsystem of EMBL GEMs Veillonella seminalis ACS 216 V Col6b, a genome-scale metabolic model of Veillonella seminalis ACS 216 V Col6b. It holds 8 reactions and 10 genes.
The model file names no subsystems; reactions are grouped by the subsystem or pathway that their identifiers have in BiGG, VMH, KEGG or MetaCyc, so a group may be only a fragment of its pathway.

1. Acetate kinase, EC 2.7.2.15
   Acetate + ATP ⇌ Acetyl phosphate + ADP  (cytosol)
   Genes: EO126_RS03010

2. Phosphotransacetylase, EC 2.3.1.8
   Acetyl-CoA + Phosphate ⇌ Acetyl phosphate + CoA  (cytosol)
   Genes: WP_006556196.1

3. Aldose reductase (acetol)
   Acetol + H+ + NADPH → (S)-Propane-1,2-diol + NADP+  (cytosol)
   Genes: EO126_RS00820

4. Lactate racemase, EC 5.1.2.1
   L-Lactate ⇌ D-Lactate  (cytosol)
   Genes: WP_006556210.1

5. D-lactate dehydrogenase, EC 1.1.1.28
   D-Lactate + NAD+ ⇌ H+ + NADH + Pyruvate  (cytosol)
   Genes: EO126_RS09180

6. Pyruvate formate lyase, EC 2.3.1.54
   CoA + Pyruvate → Acetyl-CoA + Formate  (cytosol)
   Genes: WP_006555703.1 or (WP_006555701.1 and grcA3) or (WP_006555701.1 and WP_006555703.1)

7. Succinyl-CoA:acetate CoA transferase, EC 2.8.3.18
   Acetate + Succinyl-CoA ⇌ Acetyl-CoA + Succinate  (cytosol)
   Genes: EO126_RS03105

8. Oxaloacetate decarboxylase, EC 4.1.1.3
   H+ + Oxaloacetate → CO2 + Pyruvate  (cytosol)
   Genes: EO126_RS09235